One subsystem of KBase model GCF_000213255.1, a genome-scale metabolic model of Mahella australiensis 50-1 BON: 7 reactions and 4 genes.
The model file names no subsystems; reactions are grouped by the subsystem or pathway that their identifiers have in BiGG, VMH, KEGG or MetaCyc, so a group may be only a fragment of its pathway.

reaction | equation | compartment | EC | gene rule | PMID
Undecaprenyl-diphosphate phosphohydrolase | H2O + Bactoprenyl diphosphate => Phosphate + 2 H+ + Undecaprenylphosphate | cytosol | 3.6.1.27 | MAHAU_RS03660 | -
UDPMurAc(oyl-L-Ala-D-gamma-Glu-L-Lys-D-Ala-D-Ala):undecaprenyl-phosphate phospho-N-acetylmuramoyl-pentapeptide-transferase | Undecaprenylphosphate + UDPMurAc(oyl-L-Ala-D-gamma-Glu-L-Lys-D-Ala-D-Ala) <=> UMP + MurAc(oyl-L-Ala-D-gamma-Glu-L-Lys-D-Ala-D-Ala)-diphospho- undecaprenol | cytosol | 2.7.8.13 | MAHAU_RS07960 | -
UDP-N-acetylmuramoyl-L-alanyl-gamma-D-glutamyl-meso-2,6-diaminopimeloyl-D-alanyl-D-alanine:undecaprenyl-phosphate phospho-N-acetylmuramoyl-pentapeptide-transferase | Undecaprenylphosphate + UDP-N-acetylmuramoyl-L-alanyl-D-glutamyl-6-carboxy-L-lysyl-D-alanyl- D-alanine <=> UMP + Undecaprenyl-diphospho-N-acetylmuramoyl-L-alanyl-D-glutamyl-meso-2-6-diaminopimeloyl-D-alanyl-D-alanine | cytosol | 2.7.8.13 | MAHAU_RS07960 | -
UDP-N-acetyl-D-glucosamine:undecaprenyl-diphospho-N-acetylmuramoyl-L-alanyl-gamma-D-glutamyl-meso-2,6-diaminopimeloyl-D-alanyl-D-alanine 4-beta-N-acetylglucosaminlytransferase | UDP-N-acetylglucosamine + Undecaprenyl-diphospho-N-acetylmuramoyl-L-alanyl-D-glutamyl-meso-2-6-diaminopimeloyl-D-alanyl-D-alanine <=> UDP + Undecaprenyl-diphospho-N-acetylmuramoyl--N-acetylglucosamine-L-ala-D-glu-meso-2-6-diaminopimeloyl-D-ala-D-ala | cytosol | 2.4.1.227 | MAHAU_RS07945 | -
Undecaprenyl-diphospho-N-acetylmuramoyl-(N-acetylglucosamine)- | ATP + NH3 + Undecaprenyl-diphospho-N-acetylmuramoyl--N-acetylglucosamine-L-ala-D-glu-meso-2-6-diaminopimeloyl-D-ala-D-ala => ADP + Phosphate + H+ + Undecaprenyl-diphospho-N-acetylmuramoyl-(N-acetylglucosamine)-L-alanyl-D-glutaminyl-meso-2,6-diaminopimeloyl-D-alanyl-D-alanine | cytosol | 6.3.1.2 | MAHAU_RS08475 | -
UDP-N-acetyl-D-glucosamine:N-acetyl-alpha-D-muramyl(oyl-L-Ala-gamma-D-Glu-L-Lys-D-Ala-D-Ala)-diphosphoundecaprenol 4-beta-N-acetylglucosaminlytransferase | UDP-N-acetylglucosamine + MurAc(oyl-L-Ala-D-gamma-Glu-L-Lys-D-Ala-D-Ala)-diphospho- undecaprenol <=> UDP + Undecaprenyl-diphospho-N-acetylmuramoyl-(N-acetylglucosamine)-L-alanyl-gamma-D-glutamyl-L-lysyl-D-alanyl-D-alanine | cytosol | 2.4.1.227 | MAHAU_RS07945 | -
Undecaprenyl-diphospho-N-acetylmuramoyl-(N-acetylglucosamine)-L-alanyl-gamma-D-glutamyl-L-lysyl-D-alanyl-D-alanine:ammonia ligase (ADP-forming) | ATP + NH3 + Undecaprenyl-diphospho-N-acetylmuramoyl-(N-acetylglucosamine)-L-alanyl-gamma-D-glutamyl-L-lysyl-D-alanyl-D-alanine => ADP + Phosphate + H+ + Undecaprenyl-diphospho-N-acetylmuramoyl-(N-acetylglucosamine)-L-alanyl-D-isoglutaminyl-L-lysyl-D-alanyl-D-alanine | cytosol | 6.3.5.- | MAHAU_RS08475 | -

Genes: MAHAU_RS07945, MAHAU_RS07960, MAHAU_RS08475, MAHAU_RS03660

Subsystem: Peptidoglycan biosynthesis